Cardiolipin Biosynthesis CL(18:4(6Z,9Z,12Z,15Z)/22:6(4Z,7Z,10Z,13Z,16Z,19Z)/20:3(11Z,14Z,17Z)/18:2(9Z,12Z)) (SMP0343101)

Organism: Mus musculus
Category: Metabolite Pathway / Metabolic

Summary:
Cardiolipin (CL) is an important component of the inner mitochondrial membrane where it constitutes about 20% of the total lipid composition. It is essential for the optimal function of numerous enzymes that are involved in mitochondrial energy metabolism (Wikipedia). Cardiolipin biosynthesis occurs mainly in the mitochondria, but there also exists an alternative synthesis route for CDP-diacylglycerol that takes place in the endoplasmic reticulum. This second route may supplement this pathway. All membrane-localized enzymes are coloured dark green in the image. First, dihydroxyacetone phosphate (or glycerone phosphate) from glycolysis is used by the cytosolic enzyme glycerol-3-phosphate dehydrogenase [NAD(+)] to synthesize sn-glycerol 3-phosphate. Second, the mitochondrial outer membrane enzyme glycerol-3-phosphate acyltransferase esterifies an acyl-group to the sn-1 position of sn-glycerol 3-phosphate to form 1-acyl-sn-glycerol 3-phosphate (lysophosphatidic acid or LPA). Third, the enzyme 1-acyl-sn-glycerol-3-phosphate acyltransferase converts LPA into phosphatidic acid (PA or 1,2-diacyl-sn-glycerol 3-phosphate) by esterifying an acyl-group to the sn-2 position of the glycerol backbone. PA is then transferred to the inner mitochondrial membrane to continue cardiolipin synthesis. Fourth, magnesium-dependent phosphatidate cytidylyltransferase catalyzes the conversion of PA into CDP-diacylglycerol. Fifth, CDP-diacylglycerol--glycerol-3-phosphate 3-phosphatidyltransferase synthesizes phosphatidylglycerophosphate (PGP). Sixth, phosphatidylglycerophosphatase and protein-tyrosine phosphatase dephosphorylates PGP to form phosphatidylglycerol (PG). Last, cardiolipin synthase catalyzes the synthesis of cardiolipin by transferring a phosphatidyl group from a second CDP-diacylglycerol to PG. It requires a divalent metal cation cofactor.

Proteins:
Glycerol-3-phosphate dehydrogenase [NAD(+)], cytoplasmic (Gpd1, P13707); Glycerol-3-phosphate dehydrogenase [NAD(+)], cytoplasmic (Gpd1, Q5DTS5); 1-Acyl-sn-glycerol-3-phosphate acyltransferase epsilon (Agpat5, Q9D1E8); 1-acyl-sn-glycerol-3-phosphate acyltransferase epsilon (Agpat5, Q8CGN6); Phosphatidate cytidylyltransferase 2 (Cds2, Q99L43); Phosphatidate cytidylyltransferase 2 (Cds2, Q6NSU1); CDP-diacylglycerol--glycerol-3-phosphate 3-phosphatidyltransferase, mitochondrial (Pgs1, Q8BHF7); CDP-diacylglycerol--glycerol-3-phosphate 3-phosphatidyltransferase, mitochondrial (Pgs1, Q8R4R7); Phosphatidylglycerophosphatase and protein-tyrosine phosphatase 1 (Ptpmt1, Q66GT5); Phosphatidylglycerophosphatase and protein-tyrosine phosphatase 1 (Ptpmt1, Q9D622); Glycerol-3-phosphate acyltransferase; Cardiolipin synthase

Genes in the diagram:
Gpam, Crls1

Metabolites:
Coenzyme A; Cytidine monophosphate; Cytidine triphosphate; Dihydroxyacetone phosphate; Docosahexaenoyl-CoA; Glycerol 3-phosphate; Hydrogen Ion; LysoPA(18:4(6Z,9Z,12Z,15Z)/0:0); NAD; NADH; PA(18:4(6Z,9Z,12Z,15Z)/22:6(4Z,7Z,10Z,13Z,16Z,19Z)); PG(16:0/16:0); Phosphate; Pyrophosphate; Stearidonoyl-CoA; Water

Reactions among these elements:
1. Dihydroxyacetone phosphate + NADH => Glycerol 3-phosphate + NAD; enzyme: Glycerol-3-phosphate dehydrogenase [NAD(+)], cytoplasmic (Gpd1)
2. Stearidonoyl-CoA + Glycerol 3-phosphate => Coenzyme A + LysoPA(18:4(6Z,9Z,12Z,15Z)/0:0); enzyme: Glycerol-3-phosphate acyltransferase (Gpam)
3. LysoPA(18:4(6Z,9Z,12Z,15Z)/0:0) + Docosahexaenoyl-CoA => Coenzyme A + PA(18:4(6Z,9Z,12Z,15Z)/22:6(4Z,7Z,10Z,13Z,16Z,19Z)); enzyme: 1-Acyl-sn-glycerol-3-phosphate acyltransferase epsilon

References:
PMID 3027100, PMID 3755721, PMID 3015943, PMID 1721057, PMID 16682971, PMID 16141072